One carbon pool by folate in Gardnerella vaginalis JCP8108
Subsystem of 1261066.4 (emmamglass/bacterialvaginosis_interactions), a genome-scale metabolic model of Gardnerella vaginalis JCP8108. It holds 14 reactions and 9 genes.
The model file names no subsystems; reactions are grouped by the subsystem or pathway that their identifiers have in BiGG, VMH, KEGG or MetaCyc, so a group may be only a fragment of its pathway.
Gene identifiers with a prefix, such as lpil:LIP_0154, appear to be sequence matches in KEGG and can belong to other species.

1. 5-Formyltetrahydrofolate Cyclo-Ligase (rxn32228_c), EC 6.3.3.2
   5-Formyltetrahydrofolate + ATP → ADP + Phosphate + 5-10-Methenyltetrahydrofolate  (cytosol)
   Genes: lpil:LIP_0154

2. Methenyltetrahydrofolate Cyclohydrolase (rxn35246_c), EC 3.5.4.9
   H+ + 10-Formyltetrahydrofolate ⇌ 5-10-Methenyltetrahydrofolate + H2O  (cytosol)
   Genes: gvg:HMPREF0421_20985

3. Methylenetetrahydrofolate Dehydrogenase (Nadp+) (rxn32777_c), EC 1.5.1.5
   NADPH + 5-10-Methenyltetrahydrofolate ⇌ 5-10-Methylenetetrahydrofolate + NADP  (cytosol)
   Genes: gvg:HMPREF0421_20985

4. 5-Methyltetrahydrofolate:Nad+ Oxidoreductase (rxn35346_c), EC 1.5.1.20
   NADH + H+ + 5-10-Methylenetetrahydrofolate ⇌ NAD + 5-Methyltetrahydrofolate  (cytosol)
   Genes: gvh:HMPREF9231_0818

5. 5,10-methylenetetrahydrofolate reductase (FADH)-(NADP) (rxn31870_c), EC 1.5.1.20
   NADPH + H+ + 5-10-Methylenetetrahydrofolate ⇌ NADP + 5-Methyltetrahydrofolate  (cytosol)
   Genes: gvh:HMPREF9231_0818

6. N2-Formyl-N1-(5-phospho-D-ribosyl)glycinamide formyltransferase (rxn35343_c), EC 2.1.2.2
   N-Formyl-GAR + 2 H+ + Tetrahydrofolate ⇌ GAR + H2O + 5-10-Methenyltetrahydrofolate  (cytosol)
   Genes: gvg:HMPREF0421_20872

7. 5,6,7,8-Tetrahydrofolate:Nadp+ Oxidoreductase (rxn12649_c), EC 1.5.1.3
   Folate + 2 NADPH + 2 H+ ⇌ Tetrahydrofolate + 2 NADP  (cytosol)
   Genes: gvg:HMPREF0421_20548

8. 5,6,7,8-tetrahydrofolate:NADP+ oxidoreductase (rxn30104_c), EC 1.5.1.3
   NADP + Tetrahydrofolate ⇌ NADPH + H+ + Dihydrofolate  (cytosol)
   Genes: gvg:HMPREF0421_20548

9. Dihydrofolate:NAD+ oxidoreductase (rxn01601_c), EC 1.5.1.3
   NAD + Dihydrofolate ⇌ NADH + H+ + Folate  (cytosol)
   Genes: gvg:HMPREF0421_20548

10. 5,6,7,8-Tetrahydrofolate:NAD+ oxidoreductase (rxn14120_c), EC 1.5.1.3
   2 NAD + Tetrahydrofolate ⇌ 2 NADH + 2 H+ + Folate  (cytosol)
   Genes: gvg:HMPREF0421_20548

11. Dihydrofolate:NADP+ oxidoreductase (rxn01602_c), EC 1.5.1.3
   NADP + Dihydrofolate ⇌ NADPH + H+ + Folate  (cytosol)
   Genes: gvg:HMPREF0421_20548

12. 5,6,7,8-Tetrahydrofolate:NAD+ oxidoreductase (rxn32434_c), EC 1.5.1.3
   NADH + H+ + Dihydrofolate ⇌ NAD + Tetrahydrofolate  (cytosol)
   Genes: gvg:HMPREF0421_20548

13. 10-Formyltetrahydrofolate:L-methionyl-tRNA N-formyltransferase (rxn30128_c), EC 2.1.2.9
   L-Methionyl-tRNA + 10-Formyltetrahydrofolate ⇌ N-Formylmethionyl-tRNA + H+ + Tetrahydrofolate  (cytosol)
   Genes: thep:DYI95_004580 or tmr:Tmar_0918 or gvh:HMPREF9231_0777

14. Formate--Tetrahydrofolate Ligase (rxn31923_c), EC 6.3.4.3
   ATP + Formate + Tetrahydrofolate ⇌ ADP + Phosphate + 10-Formyltetrahydrofolate  (cytosol)
   Genes: gvg:HMPREF0421_20275